One subsystem of PlantCoreMetabolism v2.0.0 (corihart/Thesis_code), a genome-scale metabolic model of an organism or community that the file does not name: 3 reactions.

reaction | equation | compartment | EC | gene rule | PMID
GLUTAMINESYN-RXN:Glutamate--ammonia ligase | 0.35 aATP + L-Glutamate + NH3 + 0.65 ATP → L-Glutamine + 0.3 aPi + 0.55 H+ + 0.7 Pi + 0.5 ADP + 0.5 aADP | cytoplasm | 6.3.1.2 | - | -
GLUTAMINESYN-RXN:Glutamate--ammonia ligase | 0.1 aATP + L-Glutamate + 0.9 ATP + NH3 → 0.9 H+ + 0.2 aADP + 0.8 ADP + L-Glutamine + Pi | mitochondrion | 6.3.1.2 | - | -
GLUTAMINESYN-RXN:Glutamate--ammonia ligase | NH3 + 0.1 aATP + L-Glutamate + 0.9 ATP → L-Glutamine + 0.2 aADP + 0.8 ADP + 0.9 H+ + Pi | plastid | 6.3.1.2 | - | -

Subsystem: nitratereductionII(assimilatory), glutaminebiosynthesis, ammoniaassimilationcycleII, nitratereductionVI(assimilatory)